mycolate biosynthesis in Limosilactobacillus reuteri
Subsystem of I49 (AGStecher/OMM12-Resource), a genome-scale metabolic model of Limosilactobacillus reuteri. It holds 35 reactions and 2 genes.

- H+ + NADH + But-2-enoyl-[acyl-carrier protein] => NAD + Butyryl-ACP in the cytosol. Butyryl-[acyl-carrier protein]:malonyl-CoA C-acyltransferase(decarboxylating, oxoacyl- and enoyl-reducing) (EC 1.3.1.9), encoded by QQR14703_1 or QQR14803_1.
- H+ + Butyryl-ACP + Malonyl-acyl-carrierprotein- => CO2 + 3-Oxohexanoyl-[acp] + ACP in the cytosol. butyryl-[acyl-carrier protein]:malonyl-[acyl-carrier-protein] C-acyltransferase (decarboxylating) (EC 2.3.1.86), encoded by QQR14803_1.
- NADP + D-3-Hydroxyhexanoyl-[acp] <=> H+ + NADPH + 3-Oxohexanoyl-[acp] in the cytosol. (3R)-3-Hydroxyhexanoyl-[acyl-carrier-protein]:NADP+ oxidoreductase (EC 2.3.1.86), encoded by QQR14803_1.
- Acetyl-CoA + ACP <=> CoA + Acetyl-ACP in the cytosol. acetyl-CoA:[acyl-carrier-protein] S-acetyltransferase (EC 2.3.1.86), encoded by QQR14803_1.
- H+ + Malonyl-acyl-carrierprotein- + Acetyl-ACP => CO2 + Acetoacetyl-ACP + ACP in the cytosol. Acyl-[acyl-carrier-protein]:malonyl-[acyl-carrier-protein] C-acyltransferase (decarboxylating) (EC 2.3.1.86), encoded by QQR14803_1.
- NADP + (R)-3-Hydroxybutanoyl-[acyl-carrier protein] <=> H+ + NADPH + Acetoacetyl-ACP in the cytosol. (3R)-3-Hydroxybutanoyl-[acyl-carrier protein]:NADP+ oxidoreductase (EC 2.3.1.86), encoded by QQR14803_1.
- Malonyl-CoA + ACP => CoA + Malonyl-acyl-carrierprotein- in the cytosol. Malonyl-CoA:[acyl-carrier-protein] S-malonyltransferase (EC 2.3.1.86), encoded by QQR14803_1.
- H+ + Octanoyl-ACP + Malonyl-acyl-carrierprotein- => CO2 + 3-oxodecanoyl-acp + ACP in the cytosol. Octanoyl-[acyl-carrier protein]:malonyl-[acyl-carrier-protein] C-acyltransferase (decarboxylating) (EC 2.3.1.86), encoded by QQR14803_1.
- H+ + NADPH + 3-oxodecanoyl-acp => NADP + (R)-3-Hydroxydecanoyl-[acyl-carrier protein] in the cytosol. (3R)-3-Hydroxydecanoyl-[acyl-carrier-protein]:NADP+ oxidoreductase (EC 2.3.1.86), encoded by QQR14803_1.
- (R)-3-Hydroxydecanoyl-[acyl-carrier protein] <=> H2O + (2E)-Decenoyl-[acp] in the cytosol. (3R)-3-Hydroxybutanoyl-[acyl-carrier-protein] hydro-lyase (EC 2.3.1.86), encoded by QQR14803_1.
- H+ + NADH + (2E)-Decenoyl-[acp] => NAD + Decanoyl-ACP in the cytosol. Decanoyl-[acyl-carrier protein]:malonyl-CoA C-acyltransferase(decarboxylating, oxoacyl- and enoyl-reducing) (EC 1.3.1.9), encoded by QQR14703_1 or QQR14803_1.
- H+ + Decanoyl-ACP + Malonyl-acyl-carrierprotein- => CO2 + 3-oxododecanoyl-acp + ACP in the cytosol. Decanoyl-[acyl-carrier protein]:malonyl-[acyl-carrier-protein] C-acyltransferase (decarboxylating) (EC 2.3.1.86), encoded by QQR14803_1.
- NADP + D-3-Hydroxydodecanoyl-[acp] <=> H+ + NADPH + 3-oxododecanoyl-acp in the cytosol. (3R)-3-Hydroxydodecanoyl-[acyl-carrier-protein]:NADP+ oxidoreductase (EC 2.3.1.86), encoded by QQR14803_1.
- H+ + Myristoyl-ACP + Malonyl-acyl-carrierprotein- => CO2 + 3-oxohexadecanoyl-acp + ACP in the cytosol. Tetradecanoyl-[acyl-carrier protein]:malonyl-[acyl-carrier-protein] C-acyltransferase (decarboxylating) (EC 2.3.1.86), encoded by QQR14803_1.
- NADP + R-3-hydroxypalmitoyl-acyl-carrierprotein- <=> H+ + NADPH + 3-oxohexadecanoyl-acp in the cytosol. (3R)-3-Hydroxypalmitoyl-[acyl-carrier-protein]:NADP+ oxidoreductase (EC 2.3.1.86), encoded by QQR14803_1.
- H+ + Dodecanoyl-ACP + Malonyl-acyl-carrierprotein- => CO2 + 3-oxotetradecanoyl-acp + ACP in the cytosol. dodecanoyl-[acyl-carrier-protein]:malonyl-[acyl-carrier-protein] C-acyltransferase (decarboxylating) (EC 2.3.1.86), encoded by QQR14803_1.
- NADP + HMA <=> H+ + NADPH + 3-oxotetradecanoyl-acp in the cytosol. (3R)-3-Hydroxytetradecanoyl-[acyl-carrier-protein]:NADP+ oxidoreductase (EC 2.3.1.86), encoded by QQR14803_1.
- H+ + Hexanoyl-ACP + Malonyl-acyl-carrierprotein- => CO2 + 3-oxooctanoyl-acp + ACP in the cytosol. hexanoyl-[acyl-carrier protein]:malonyl-[acyl-carrier-protein] C-acyltransferase (decarboxylating) (EC 2.3.1.86), encoded by QQR14803_1.
- NADP + (R)-3-Hydroxyoctanoyl-[acyl-carrier protein] <=> H+ + NADPH + 3-oxooctanoyl-acp in the cytosol. (3R)-3-Hydroxyoctanoyl-[acyl-carrier-protein]:NADP+ oxidoreductase (EC 2.3.1.86), encoded by QQR14803_1.
- H+ + NADH + (2E)-Dodecenoyl-[acp] => NAD + Dodecanoyl-ACP in the cytosol. Dodecanoyl-[acyl-carrier protein]:malonyl-CoA C-acyltransferase(decarboxylating, oxoacyl- and enoyl-reducing) (EC 1.3.1.9), encoded by QQR14703_1 or QQR14803_1.
- D-3-Hydroxyhexanoyl-[acp] <=> H2O + (2E)-Hexenoyl-[acp] in the cytosol. (3R)-3-Hydroxybutanoyl-[acyl-carrier-protein] hydro-lyase (EC 2.3.1.86), encoded by QQR14803_1.
- H+ + NADH + (2E)-Hexenoyl-[acp] => NAD + Hexanoyl-ACP in the cytosol. Hexanoyl-[acyl-carrier protein]:malonyl-CoA C-acyltransferase(decarboxylating, oxoacyl- and enoyl-reducing) (EC 1.3.1.9), encoded by QQR14703_1 or QQR14803_1.
- R-3-hydroxypalmitoyl-acyl-carrierprotein- <=> H2O + (2E)-Hexadecenoyl-[acp] in the cytosol. (3R)-3-Hydroxypalmitoyl-[acyl-carrier-protein] hydro-lyase (EC 2.3.1.86), encoded by QQR14803_1.
- H+ + NADH + (2E)-Hexadecenoyl-[acp] => NAD + hexadecanoyl-acp in the cytosol. Hexadecanoyl-[acyl-carrier protein]:malonyl-CoA C-acyltransferase(decarboxylating, oxoacyl- and enoyl-reducing) (EC 1.3.1.9), encoded by QQR14703_1 or QQR14803_1.
- H+ + NADH + (2E)-Hexadecenoyl-[acp] => NAD + Palmitoyl-ACP in the cytosol. trans hexadecenoyl-[acp] reductase (EC 1.3.1.9), encoded by QQR14703_1.
- (R)-3-Hydroxyoctanoyl-[acyl-carrier protein] => H2O + (2E)-Octenoyl-[acp] in the cytosol. (3R)-3-Hydroxybutanoyl-[acyl-carrier-protein] hydro-lyase (EC 2.3.1.86), encoded by QQR14803_1.
- H+ + NADH + (2E)-Octenoyl-[acp] => NAD + Octanoyl-ACP in the cytosol. Octanoyl-[acyl-carrier protein]:malonyl-CoA C-acyltransferase(decarboxylating, oxoacyl- and enoyl-reducing) (EC 1.3.1.9), encoded by QQR14703_1 or QQR14803_1.
- HMA <=> H2O + (2E)-Tetradecenoyl-[acp] in the cytosol. (3R)-3-Hydroxypalmitoyl-[acyl-carrier-protein] hydro-lyase (EC 2.3.1.86), encoded by QQR14803_1.
- H+ + NADH + (2E)-Tetradecenoyl-[acp] => NAD + Myristoyl-ACP in the cytosol. Tetradecanoyl-[acyl-carrier protein]:malonyl-CoA C-acyltransferase(decarboxylating, oxoacyl- and enoyl-reducing) (EC 1.3.1.9), encoded by QQR14703_1 or QQR14803_1.
- H+ + NADH + trans-2,3-Dehydroacyl-[acyl-carrier protein] => NAD + Acyl-[acyl-carrier protein] in the cytosol. acyl-[acyl-carrier-protein]:NAD+ oxidoreductase (EC 1.3.1.9), encoded by QQR14703_1.
- H+ + NADH + (2E)-Octadecenoyl-[acp] => NAD + Stearoyl-[acyl-carrier protein] in the cytosol. rxn07579 (EC 1.3.1.9), encoded by QQR14703_1.
- H+ + NADH + trans-3-cis-5-dodecenoyl-[acyl-carrier protein] <=> NAD + cis-dodec-5-enoyl-[acyl-carrier protein] in the cytosol. enoyl-[acyl-carrier-protein] reductase (NADH) (n-C12:1) (EC 1.3.1.9), encoded by QQR14703_1.
- H+ + NADH + trans-3-cis-7-myristoleoyl-[acyl-carrier protein] <=> NAD + Tetradecenoyl-ACP in the cytosol. enoyl-[acyl-carrier-protein] reductase (NADH) (n-C14:1) (EC 1.3.1.9), encoded by QQR14703_1.
- H+ + NADH + trans-3-cis-9-palmitoleoyl-[acyl-carrier protein] <=> NAD + Hexadecenoyl-ACP in the cytosol. enoyl-[acyl-carrier-protein] reductase (NADH) (n-C16:1) (EC 1.3.1.9), encoded by QQR14703_1.
- H+ + NADH + trans-3-cis-11-vacceoyl-[acyl-carrier protein] <=> NAD + Octadecenoyl-ACP in the cytosol. enoyl-[acyl-carrier-protein] reductase (NADH) (n-C18:1) (EC 1.3.1.9), encoded by QQR14703_1.